Methylglyoxal Degradation II (SMP0531633)

Organism: Porphyromonas uenonis DSM 23387 = JCM 13868
Category: Metabolite Pathway / Metabolic
Propagated by homology from SMP0002096

Summary
The most common pathway for methylglyoxal detoxification is the glyoxalase system, which is composed of two enzymes that together convert methylglyoxal to (R)-lactate in the presence of glutathione. However, in E. coli, a single enzyme, glyoxalase III, catalyzes this conversion in a single step without involvement of glutathione. Activity of glyoxalase III increases at the transition to stationary phase and expression is dependent on RpoS, suggesting that this pathway may be important during stationary phase. (EcoCyc)